Model Exported from COBRA Toolbox (hongzhonglu/yeast_GEM_multi_omics_analysis): Pentose phosphate pathway
Organism: Saccharomyces cerevisiae S288C
14 reactions and 20 genes.

- D-glucose 6-phosphate ⇌ D-glucose 1-phosphate in the cytoplasm. phosphoglucomutase, encoded by PGM2 [YMR105C] or PGM1 [YKL127W].
- alpha-D-ribose 1-phosphate(2-) ⇌ ribose-5-phosphate in the cytoplasm. phosphopentomutase, encoded by PGM1 [YKL127W] or PGM2 [YMR105C] or PRM15 [YMR278W].
- ATP + ribose-5-phosphate → AMP + H+ + PRPP in the cytoplasm. phosphoribosylpyrophosphate synthetase, encoded by (PRS1 [YKL181W] and PRS2 [YER099C]) or (PRS1 [YKL181W] and PRS3 [YHL011C]) or (PRS1 [YKL181W] and PRS4 [YBL068W]) or (PRS2 [YER099C] and PRS5 [YOL061W]) or (PRS4 [YBL068W] and PRS5 [YOL061W]).
- D-ribulose 5-phosphate ⇌ ribose-5-phosphate in the cytoplasm. ribose-5-phosphate isomerase, encoded by RKI1 [YOR095C].
- D-xylulose 5-phosphate + ribose-5-phosphate ⇌ glyceraldehyde 3-phosphate + sedoheptulose 7-phosphate in the cytoplasm. transketolase 1, encoded by TKL2 [YBR117C] or TKL1 [YPR074C].
- glyceraldehyde 3-phosphate + sedoheptulose 7-phosphate ⇌ D-erythrose 4-phosphate + D-fructose 6-phosphate in the cytoplasm. transaldolase, encoded by NQM1 [YGR043C] or TAL1 [YLR354C].
- D-erythrose 4-phosphate + D-xylulose 5-phosphate ⇌ D-fructose 6-phosphate + glyceraldehyde 3-phosphate in the cytoplasm. transketolase 2, encoded by TKL2 [YBR117C] or TKL1 [YPR074C].
- H+ + NADPH + 5-dehydro-D-gluconate → NADP(+) + D-gluconate in the cytoplasm. D-Gluconate:NADP+ 5-oxidoreductase, no gene assigned.
- D-glucose 6-phosphate + NADP(+) → 6-O-phosphono-D-glucono-1,5-lactone + H+ + NADPH in the cytoplasm. glucose 6-phosphate dehydrogenase, encoded by ZWF1 [YNL241C].
- 6-O-phosphono-D-glucono-1,5-lactone + H2O → 6-phospho-D-gluconate + H+ in the cytoplasm. 6-phosphogluconolactonase, encoded by SOL4 [YGR248W] or SOL3 [YHR163W].
- 6-phospho-D-gluconate + NADP(+) → carbon dioxide + D-ribulose 5-phosphate + NADPH in the cytoplasm. phosphogluconate dehydrogenase, encoded by GND2 [YGR256W] or GND1 [YHR183W].
- D-ribulose 5-phosphate ⇌ D-xylulose 5-phosphate in the cytoplasm. ribulose 5-phosphate 3-epimerase, encoded by RPE1 [YJL121C].
- ATP + D-gluconate ⇌ 6-phospho-D-gluconate + ADP + H+ in the cytoplasm. ATP:D-Gluconate 6-phosphotransferase, encoded by YDR248C. added after new annotation (PR #142)
- 6-phospho-D-gluconate + H2O → phosphate + D-gluconate in the cytoplasm. 6-phosphogluconate phosphatase, no gene assigned. metabolites observed in metabolomics data (PR #156) | model.S(610,3928) curated (PR #222)